A KEGG organism pathway
Organism: Idiomarina sp. OT37-5b (Prokaryotes > Bacteria > other Gammaproteobacteria > Idiomarina)
Projected from a reference pathway through KEGG orthologs, so not all of it need apply to this organism.
Only part of this genome's gene assignments is listed here.

Reactions
L-Glutamate => 2-Oxoglutarate. L-Glutamate + NAD+ + H2O <=> 2-Oxoglutarate + Ammonia + NADH + H+ (R00243, EC 1.4.1.2). Catalysed by glutamate dehydrogenase: C5610_06145.
Taurine => 5-L-Glutamyl-taurine. (5-L-Glutamyl)-peptide + Taurine <=> Peptide + 5-L-Glutamyl-taurine (R01687, EC 2.3.2.2). Catalysed by gamma-glutamyltranspeptidase / glutathione hydrolase: ggt (C5610_05130), ggt (C5610_05245).
L-Alanine <=> Pyruvate. L-Alanine + NAD+ + H2O <=> Pyruvate + Ammonia + NADH + H+ (R00396, EC 1.4.1.1). Catalysed by alanine dehydrogenase: ald (C5610_05510).

The pathway described above: Taurine and hypotaurine metabolism - Idiomarina sp. OT37-5b
KEGG pathway idt00430
Class: Metabolism > Metabolism of other amino acids
